One subsystem of GEM_lactis_MG1363 (pcLactis), a genome-scale metabolic model of Lactococcus cremoris subsp. cremoris MG1363: 15 reactions and 14 genes.

1. Galactofuranosyltransferase (LPS O16 antigen biosynthesis)
   UDP-D-galacto-1,4-furanose + Glucosyl-O-acetyl-rhamanosyl-N-acetylglucosamyl-undecaprenyl diphosphate -> UDP + Galactofuranosyl-glucosyl-O-acetyl-rhamanosyl-N-acetylglucosamyl-undecaprenyl diphosphate + H  (cytosol)
   Genes: llmg_0223
   MetaNetX MNXR102085

2. mevalonate kinase, EC 2.7.1.36
   R Mevalonate + ATP -> ADP + H + R 5 Phosphomevalonate  (cytosol)
   Genes: mvk
   Rhea 17065, 17068; KEGG R02245; MetaNetX MNXR101495

3. Hydroxymethylglutaryl CoA reductase, EC 1.1.1.34
   2 NADP+ + R Mevalonate + Coenzyme_A <-> 2 Nicotinamide adenine dinucleotide phosphate reduced + Hydroxymethylglutaryl_CoA + 2 H  (cytosol)
   Genes: mvaA
   MetaNetX MNXR100659

4. Hydroxymethylglutaryl CoA synthase, EC 2.3.3.10
   H + Hydroxymethylglutaryl_CoA + Coenzyme_A <-> Acetyl_CoA + Acetoacetyl_CoA + H2O  (cytosol)
   Genes: hmcM
   MetaNetX MNXR100660

5. isopentenyl diphosphate D isomerase, EC 5.3.3.2
   Isopentenyl_diphosphate <-> Dimethylallyl_diphosphate  (cytosol)
   Genes: fni
   Rhea 23285, 23286; KEGG R01123; MetaNetX MNXR100796

6. dimethylallyltranstransferase, EC 2.5.1.1
   Isopentenyl_diphosphate + Dimethylallyl_diphosphate -> Diphosphate + Geranyl_diphosphate  (cytosol)
   Genes: ispA
   Rhea 22408, 22409; KEGG R01658; MetaNetX MNXR97512

7. geranyltranstransferase, EC 2.5.1.10
   Geranyl_diphosphate + Isopentenyl_diphosphate -> Diphosphate + Farnesyl_diphosphate  (cytosol)
   Genes: ispA
   Rhea 19361, 19362; KEGG R02003; MetaNetX MNXR99634

8. prenyl transferase
   Farnesyl_diphosphate + 4 Isopentenyl_diphosphate -> all trans Heptaprenyl diphosphate + 4 Diphosphate  (cytosol)
   Genes: llmg_0196

9. Undecaprenyl diphosphate synthase, EC 2.5.1.31
   Farnesyl_diphosphate + 8 Isopentenyl_diphosphate -> 8 Diphosphate + Undecaprenyl_diphosphate  (cytosol)
   Genes: uppS and ispB
   MetaNetX MNXR105043

10. sedoheptulose 7 phosphate isomerase, EC 5.3.1.28
   Sedoheptulose 7 phosphate <-> D Glycero D manno heptose 7 phosphate  (cytosol)
   Genes: gmhA
   KEGG R09768, R05645; MetaNetX MNXR104235

11. 1 2 diacylglycerol 3 glucosyltransferase Lactis specific
   2 UDPglucose + 0.01 1 2 diacylglycerol lactis specific -> 2 UDP + 0.01 diglucosyl 1 2 diacylglycerol + 2 H  (cytosol)
   Genes: llmg_2420 and llmg_2421

12. glycerol 3 phosphate dehydrogenase FAD, EC 1.1.99.5, 1.1.5.3
   sn Glycerol 3 phosphate + FAD <-> FADH2 + Dihydroxyacetone_phosphate  (cytosol)
   Genes: glpD
   Rhea 31283, 31284; KEGG R00848; MetaNetX MNXR99875

13. glycerol 3 phosphate dehydrogenase NADP, EC 1.1.1.94
   sn Glycerol 3 phosphate + NADP+ <-> Nicotinamide adenine dinucleotide phosphate reduced + H + Dihydroxyacetone_phosphate  (cytosol)
   Genes: gpsA
   Rhea 11096, 11097; KEGG R00844; MetaNetX MNXR99877

14. glycerol 3 phosphate dehydrogenase NAD, EC 1.1.1.94, 1.1.1.8
   H + Dihydroxyacetone_phosphate + Nicotinamide adenine dinucleotide reduced <-> sn Glycerol 3 phosphate + NAD+  (cytosol)
   Genes: gpsA
   Rhea 11093, 11092; KEGG R00842; MetaNetX MNXR99876

15. glycerol 3 phosphate dehydrogenase menaquinone 7
   sn Glycerol 3 phosphate + Menaquinone_7 -> Menaquinol_7 + Dihydroxyacetone_phosphate  (cytosol)
   Genes: glpD
   MetaNetX MNXR99879

Genes: llmg_0196, llmg_0223, glpD, mvk, ispA, hmcM, mvaA, fni, gpsA, gmhA, uppS, ispB, llmg_2420, llmg_2421

Subsystem: Lipid metabolism